A KEGG organism pathway
Organism: Campylobacter fetus subsp. testudinum pet-3 (Prokaryotes > Bacteria > Campylobacterota > Campylobacter)
The steps and any description are KEGG's general ones. This genome's genes are matched to them by orthology.

Reaction sequence 1:
1. Glycerone phosphate <=> D-Glyceraldehyde 3-phosphate. D-Glyceraldehyde 3-phosphate <=> Glycerone phosphate (R01015, EC 5.3.1.1). Catalysed by triosephosphate isomerase (TIM): CR44_07040.
2. D-Glyceraldehyde 3-phosphate <=> 3-Phospho-D-glyceroyl phosphate. D-Glyceraldehyde 3-phosphate + Orthophosphate + NAD+ <=> 3-Phospho-D-glyceroyl phosphate + NADH + H+ (R01061, EC 1.2.1.12). Catalysed by glyceraldehyde 3-phosphate dehydrogenase (phosphorylating): CR44_07050.
3. 3-Phospho-D-glyceroyl phosphate <=> 3-Phospho-D-glycerate. ATP + 3-Phospho-D-glycerate <=> ADP + 3-Phospho-D-glyceroyl phosphate (R01512, EC 2.7.2.3). Catalysed by phosphoglycerate kinase: pgk (CR44_07045).
4. 3-Phospho-D-glycerate <=> 2-Phospho-D-glycerate. 2-Phospho-D-glycerate <=> 3-Phospho-D-glycerate (R01518, EC 5.4.2.12). Catalysed by 2,3-bisphosphoglycerate-independent phosphoglycerate mutase: CR44_06700.
5. 2-Phospho-D-glycerate <=> Phosphoenolpyruvate. 2-Phospho-D-glycerate <=> Phosphoenolpyruvate + H2O (R00658, EC 4.2.1.11). Catalysed by enolase 1/2/3: eno (CR44_01060).
6. Phosphoenolpyruvate => Pyruvate. ATP + Pyruvate <=> ADP + Phosphoenolpyruvate (R00200, EC 2.7.1.40). Catalysed by pyruvate kinase: CR44_03220.

Reaction sequence 2:
1. D-Fructose 6-phosphate + D-Glyceraldehyde 3-phosphate <=> D-Erythrose 4-phosphate + D-Xylulose 5-phosphate (R01067, EC 2.2.1.1). Catalysed by transketolase: CR44_00360, CR44_07845, CR44_07850.
2. D-Erythrose 4-phosphate + D-Fructose 6-phosphate <=> Sedoheptulose 7-phosphate + D-Glyceraldehyde 3-phosphate. Sedoheptulose 7-phosphate + D-Glyceraldehyde 3-phosphate <=> D-Erythrose 4-phosphate + D-Fructose 6-phosphate (R08575, EC 2.2.1.2). Catalysed by transaldolase: CR44_01725.
3. Sedoheptulose 7-phosphate + D-Glyceraldehyde 3-phosphate <=> D-Ribose 5-phosphate + D-Xylulose 5-phosphate (R01641, EC 2.2.1.1). Catalysed by transketolase: CR44_00360, CR44_07845, CR44_07850.
4. D-Xylulose 5-phosphate <=> D-Ribulose 5-phosphate. D-Ribulose 5-phosphate <=> D-Xylulose 5-phosphate (R01529, EC 5.1.3.1). Catalysed by ribulose-phosphate 3-epimerase: CR44_04380.
5. D-Ribulose 5-phosphate <=> D-Ribose 5-phosphate. D-Ribose 5-phosphate <=> D-Ribulose 5-phosphate (R01056, EC 5.3.1.6). Catalysed by ribose 5-phosphate isomerase B: CR44_05840.

Reaction sequence 3:
1. 3-Phospho-D-glycerate => 3-Phosphonooxypyruvate. 3-Phospho-D-glycerate + NAD+ <=> 3-Phosphonooxypyruvate + NADH + H+ (R01513, EC 1.1.1.95). Catalysed by D-3-phosphoglycerate dehydrogenase / 2-oxoglutarate reductase: CR44_06185.
2. 3-Phosphonooxypyruvate => O-Phospho-L-serine. O-Phospho-L-serine + 2-Oxoglutarate <=> 3-Phosphonooxypyruvate + L-Glutamate (R04173, EC 2.6.1.52). Catalysed by phosphoserine aminotransferase: CR44_01315.
3. O-Phospho-L-serine => L-Serine. O-Phospho-L-serine + H2O <=> L-Serine + Orthophosphate (R00582, EC 3.1.3.3). Catalysed by phosphoserine phosphatase: CR44_01720.

Reaction sequence 4:
1. Oxaloacetate + Acetyl-CoA <=> Citrate. Citrate + CoA <=> Acetyl-CoA + H2O + Oxaloacetate (R00351, EC 2.3.3.1). Catalysed by citrate synthase: CR44_00950.
2. Citrate => Isocitrate. Citrate <=> cis-Aconitate + H2O (R01325, EC 4.2.1.3). Catalysed by aconitate hydratase 2 / 2-methylisocitrate dehydratase: CR44_04965. Then: Isocitrate <=> cis-Aconitate + H2O (R01900, EC 4.2.1.3). Catalysed by aconitate hydratase 2 / 2-methylisocitrate dehydratase: CR44_04965. Alternatively: Citrate <=> Isocitrate (R01324, EC 4.2.1.3). Catalysed by aconitate hydratase 2 / 2-methylisocitrate dehydratase: CR44_04965.
3. Isocitrate => 2-Oxoglutarate. Isocitrate + NADP+ <=> Oxalosuccinate + NADPH + H+ (R01899, EC 1.1.1.42). Catalysed by isocitrate dehydrogenase: CR44_04605. Then: Oxalosuccinate <=> 2-Oxoglutarate + CO2 (R00268, EC 1.1.1.42). Catalysed by isocitrate dehydrogenase: CR44_04605. Alternatively: Isocitrate + NADP+ <=> 2-Oxoglutarate + CO2 + NADPH + H+ (R00267, EC 1.1.1.42). Catalysed by isocitrate dehydrogenase: CR44_04605.

Reaction sequence 5:
1. L-Serine => O-Acetyl-L-serine. L-Serine + Acetyl-CoA <=> O-Acetyl-L-serine + CoA (R00586, EC 2.3.1.30). Catalysed by serine O-acetyltransferase: CR44_04535.
2. O-Acetyl-L-serine + Hydrogen sulfide => L-Cysteine. O-Acetyl-L-serine + Hydrogen sulfide <=> L-Cysteine + Acetate (R00897, EC 2.5.1.47). Catalysed by cysteine synthase: CR44_04645.

Reaction sequence 6:
1. Acetyl-CoA <=> Acetyl phosphate. Acetyl-CoA + Orthophosphate <=> CoA + Acetyl phosphate (R00230, EC 2.3.1.8). Catalysed by phosphate acetyltransferase: CR44_04105.
2. Acetyl phosphate <=> Acetate. ATP + Acetate <=> ADP + Acetyl phosphate (R00315, EC 2.7.2.1). Catalysed by acetate kinase: CR44_04100.

Reaction sequence 7 (genes listed for only part of it):
1. CO2 + D-Ribulose 1,5-bisphosphate => 3-Phospho-D-glycerate. Reaction R00024. No gene is listed for this step.
2. 3-Phospho-D-glycerate <=> 3-Phospho-D-glyceroyl phosphate. Reaction R01512 (pgk), as in step 3 of reaction sequence 1.
3. 3-Phospho-D-glyceroyl phosphate <=> D-Glyceraldehyde 3-phosphate. Reaction R01061 (CR44_07050), as in step 2 of reaction sequence 1.
4. D-Glyceraldehyde 3-phosphate <=> Glycerone phosphate. Reaction R01015 (CR44_07040), as in step 1 of reaction sequence 1.
5. D-Glyceraldehyde 3-phosphate + Glycerone phosphate <=> D-Fructose 1,6-bisphosphate. D-Fructose 1,6-bisphosphate <=> Glycerone phosphate + D-Glyceraldehyde 3-phosphate (R01068, EC 4.1.2.13). Catalysed by fructose-bisphosphate aldolase, class II: CR44_02640.
6. D-Fructose 1,6-bisphosphate => D-Fructose 6-phosphate. D-Fructose 1,6-bisphosphate + H2O <=> D-Fructose 6-phosphate + Orthophosphate (R00762, EC 3.1.3.11). Catalysed by fructose-1,6-bisphosphatase I: CR44_04000.
7. D-Fructose 6-phosphate + D-Glyceraldehyde 3-phosphate <=> D-Erythrose 4-phosphate + D-Xylulose 5-phosphate. Reaction R01067 (CR44_00360, CR44_07845, CR44_07850), as in step 1 of reaction sequence 2.
8. D-Erythrose 4-phosphate + Glycerone phosphate => Sedoheptulose 1,7-bisphosphate. Sedoheptulose 1,7-bisphosphate <=> Glycerone phosphate + D-Erythrose 4-phosphate (R01829, EC 4.1.2.13). Catalysed by fructose-bisphosphate aldolase, class II: CR44_02640.
9. From the product of step 7: D-Erythrose 4-phosphate + D-Fructose 6-phosphate <=> Sedoheptulose 7-phosphate + D-Glyceraldehyde 3-phosphate. Reaction R08575 (CR44_01725), as in step 2 of reaction sequence 2.
10. From the product of step 8: Sedoheptulose 1,7-bisphosphate => Sedoheptulose 7-phosphate. Reaction R01845. No gene is listed for this step.
11. Sedoheptulose 7-phosphate + D-Glyceraldehyde 3-phosphate <=> D-Ribose 5-phosphate + D-Xylulose 5-phosphate. Reaction R01641 (CR44_00360, CR44_07845, CR44_07850), as in step 3 of reaction sequence 2.
12. D-Ribose 5-phosphate <=> D-Ribulose 5-phosphate. Reaction R01056 (CR44_05840), as in step 5 of reaction sequence 2.
13. From the product of step 11: D-Xylulose 5-phosphate <=> D-Ribulose 5-phosphate. Reaction R01529 (CR44_04380), as in step 4 of reaction sequence 2.
14. D-Ribulose 5-phosphate => D-Ribulose 1,5-bisphosphate. Reaction R01523. No gene is listed for this step.

Reaction sequence 8 (genes listed for only part of it):
1. Acetyl-CoA + Oxaloacetate <=> Citrate. Reaction R00351 (CR44_00950), as in step 1 of reaction sequence 4.
2. Citrate => Isocitrate. Reaction R01325 (CR44_04965), as in step 2 of reaction sequence 4. Then: Reaction R01900 (CR44_04965), as in step 2 of reaction sequence 4. Alternatively: Reaction R01324 (CR44_04965), as in step 2 of reaction sequence 4.
3. Isocitrate => 2-Oxoglutarate. Reaction R01899 (CR44_04605), as in step 3 of reaction sequence 4. Then: Reaction R00268 (CR44_04605), as in step 3 of reaction sequence 4. Alternatively: Reaction R00267 (CR44_04605), as in step 3 of reaction sequence 4.
4. 2-Oxoglutarate + Enzyme N6-(lipoyl)lysine => [Dihydrolipoyllysine-residue succinyltransferase] S-succinyldihydrolipoyllysine. Reaction R00621 then R03316 or R01700. No gene is listed for this step.
5. [Dihydrolipoyllysine-residue succinyltransferase] S-succinyldihydrolipoyllysine => Succinyl-CoA + Enzyme N6-(dihydrolipoyl)lysine. Reaction R02570. No gene is listed for this step.
6. Enzyme N6-(dihydrolipoyl)lysine => Enzyme N6-(lipoyl)lysine. Reaction R07618. No gene is listed for this step.
- Alternative to steps 4-5: 2-Oxoglutarate <=> Succinyl-CoA. 2 Reduced ferredoxin + Succinyl-CoA + CO2 + 2 H+ <=> 2 Oxidized ferredoxin + 2-Oxoglutarate + CoA (R01197, EC 1.2.7.11, 1.2.7.3). Catalysed by 2-oxoglutarate/2-oxoacid ferredoxin oxidoreductase subunit alpha: CR44_04580; 2-oxoglutarate/2-oxoacid ferredoxin oxidoreductase subunit beta: CR44_04575; 2-oxoglutarate ferredoxin oxidoreductase subunit delta: oorD (CR44_04585); 2-oxoglutarate ferredoxin oxidoreductase subunit gamma: oorC (CR44_04570).
7. Succinyl-CoA <=> Succinate. ATP + Succinate + CoA <=> ADP + Orthophosphate + Succinyl-CoA (R00405, EC 6.2.1.5). Catalysed by succinyl-CoA synthetase alpha subunit: CR44_04590; succinyl-CoA synthetase beta subunit: sucC (CR44_04595).
8. Succinate <=> Fumarate. Reaction R02164. No gene is listed for this step.
9. Fumarate <=> (S)-Malate. (S)-Malate <=> Fumarate + H2O (R01082, EC 4.2.1.2). Catalysed by fumarate hydratase, class II: fumC (CR44_04840).
10. (S)-Malate => Oxaloacetate. (S)-Malate + NAD+ <=> Oxaloacetate + NADH + H+ (R00342, EC 1.1.1.37). Catalysed by malate dehydrogenase: CR44_04600. Alternatively: (S)-Malate + Quinone <=> Oxaloacetate + Hydroquinone (R00361, EC 1.1.5.4). Catalysed by malate dehydrogenase (quinone): CR44_03210.

Reaction sequence 9 (genes listed for only part of it):
1. Acetyl-CoA <=> Pyruvate. 2 Reduced ferredoxin + Acetyl-CoA + CO2 + 2 H+ <=> 2 Oxidized ferredoxin + Pyruvate + CoA (R01196, EC 1.2.7.1, 1.2.7.11). Catalysed by 2-oxoglutarate/2-oxoacid ferredoxin oxidoreductase subunit alpha: CR44_04580; 2-oxoglutarate/2-oxoacid ferredoxin oxidoreductase subunit beta: CR44_04575; pyruvate-ferredoxin/flavodoxin oxidoreductase: CR44_02020. Alternatively: Pyruvate + CoA + Oxidized flavodoxin <=> Acetyl-CoA + CO2 + Reduced flavodoxin (R10866, EC 1.2.8.1). Catalysed by pyruvate-ferredoxin/flavodoxin oxidoreductase: CR44_02020.
2. Pyruvate => Phosphoenolpyruvate. Reaction R00199 or R00206. No gene is listed for this step.
3. Phosphoenolpyruvate => Oxaloacetate. Reaction R00345. No gene is listed for this step.
- Alternative to steps 2-3: Pyruvate => Oxaloacetate. ATP + Pyruvate + HCO3- <=> ADP + Orthophosphate + Oxaloacetate (R00344, EC 6.4.1.1). Catalysed by pyruvate carboxylase subunit A: CR44_03395; pyruvate carboxylase subunit B: CR44_06405.
4. Oxaloacetate <=> (S)-Malate. Reaction R00342 (CR44_04600), as in step 10 of reaction sequence 8.
5. (S)-Malate <=> Fumarate. Reaction R01082 (fumC), as in step 9 of reaction sequence 8.
6. Fumarate <=> Succinate. Reaction R02164 or R00402. No gene is listed for this step.
7. Succinate <=> Succinyl-CoA. Reaction R00405 (CR44_04590, sucC), as in step 7 of reaction sequence 8.
8. Succinyl-CoA <=> 2-Oxoglutarate. Reaction R01197 (CR44_04580, CR44_04575, oorD, oorC), as in the alternative to steps 4-5 of reaction sequence 8.
9. 2-Oxoglutarate <=> Isocitrate. Reaction R00267 (CR44_04605), as in step 3 of reaction sequence 4.
10. Isocitrate => cis-Aconitate. Reaction R01900 (CR44_04965), as in step 2 of reaction sequence 4.
11. cis-Aconitate => Citrate. Reaction R01325 (CR44_04965), as in step 2 of reaction sequence 4.
12. Citrate => (3S)-Citryl-CoA. Reaction R01322. No gene is listed for this step.
13. (3S)-Citryl-CoA => Oxaloacetate + Acetyl-CoA. Reaction R00354. No gene is listed for this step.

Further reactions:
- Acetyl-CoA => Malonyl-CoA. ATP + Acetyl-CoA + HCO3- <=> ADP + Orthophosphate + Malonyl-CoA (R00742, EC 6.4.1.2). Catalysed by acetyl-CoA carboxylase, biotin carboxylase subunit: CR44_07715; acetyl-CoA carboxylase carboxyl transferase subunit alpha: CR44_06720; acetyl-CoA carboxylase carboxyl transferase subunit beta: CR44_01300; acetyl-CoA carboxylase biotin carboxyl carrier protein: CR44_07720.
- alpha-D-Glucose 6-phosphate <=> D-Fructose 6-phosphate (R13199, EC 5.3.1.9). Catalysed by glucose-6-phosphate isomerase: CR44_00435.
- Hydrogen peroxide => Oxygen. 2 Hydrogen peroxide <=> Oxygen + 2 H2O (R00009, EC 1.11.1.6). Catalysed by catalase: CR44_05280, CR44_08675.
- Glycine => L-Serine. 5,10-Methylenetetrahydrofolate + Glycine + H2O <=> Tetrahydrofolate + L-Serine (R00945, EC 2.1.2.1). Catalysed by glycine hydroxymethyltransferase: glyA (CR44_05690).
- CO2 => Formate. CO2 + Hydrogen <=> Formate (R12754, EC 1.17.98.5). Catalysed by formate dehydrogenase (hydrogenase) / hydrogen-dependent carbon dioxide reductase: CR44_07610.
- 10-Formyltetrahydrofolate => 5,10-Methenyltetrahydrofolate. 5,10-Methenyltetrahydrofolate + H2O <=> 10-Formyltetrahydrofolate + H+ (R01655, EC 3.5.4.9). Catalysed by methylenetetrahydrofolate dehydrogenase (NADP+) / methenyltetrahydrofolate cyclohydrolase: CR44_05855.
- 5,10-Methenyltetrahydrofolate => 5,10-Methylenetetrahydrofolate. 5,10-Methylenetetrahydrofolate + NADP+ <=> 5,10-Methenyltetrahydrofolate + NADPH (R01220, EC 1.5.1.5). Catalysed by methylenetetrahydrofolate dehydrogenase (NADP+) / methenyltetrahydrofolate cyclohydrolase: CR44_05855.
- Oxaloacetate => Phosphoenolpyruvate. ATP + Oxaloacetate <=> ADP + Phosphoenolpyruvate + CO2 (R00341, EC 4.1.1.49). Catalysed by phosphoenolpyruvate carboxykinase (ATP): CR44_06410.
- (S)-Malate <=> Pyruvate + CO2. (S)-Malate + NADP+ <=> Pyruvate + CO2 + NADPH + H+ (R00216, EC 1.1.1.40). Catalysed by malate dehydrogenase (oxaloacetate-decarboxylating)(NADP+): CR44_07695.
- D-Ribose 5-phosphate <=> 5-Phospho-alpha-D-ribose 1-diphosphate. ATP + D-Ribose 5-phosphate <=> AMP + 5-Phospho-alpha-D-ribose 1-diphosphate (R01049, EC 2.7.6.1). Catalysed by ribose-phosphate pyrophosphokinase: CR44_07280.
- (Z)-But-2-ene-1,2,3-tricarboxylate <=> (2S,3R)-3-Hydroxybutane-1,2,3-tricarboxylate. (2S,3R)-3-Hydroxybutane-1,2,3-tricarboxylate <=> (Z)-But-2-ene-1,2,3-tricarboxylate + H2O (R04425, EC 4.2.1.99). Catalysed by aconitate hydratase 2 / 2-methylisocitrate dehydratase: CR44_04965.
- alpha-D-Glucose 6-phosphate <=> beta-D-Fructose 6-phosphate (R02740, EC 5.3.1.9). Catalysed by glucose-6-phosphate isomerase: CR44_00435.
- L-Serine => Ammonia + Pyruvate. L-Serine <=> Pyruvate + Ammonia (R00220, EC 4.3.1.19). Catalysed by threonine dehydratase: CR44_03730.
- Formate => CO2. Formate + NAD+ <=> H+ + CO2 + NADH (R00519, EC 1.17.1.9). Catalysed by formate dehydrogenase major subunit: CR44_07605; formate dehydrogenase iron-sulfur subunit: CR44_07600; formate dehydrogenase subunit gamma: CR44_07320.

This pathway is Carbon metabolism - Campylobacter fetus subsp. testudinum pet-3.
KEGG pathway cfp01200
Class: Pathway map

Modules complete in this genome:
- Serine biosynthesis, glycerate-3P => serine (M00020)
- Cysteine biosynthesis, serine => cysteine (M00021)
- Citrate cycle, first carbon oxidation, oxaloacetate => 2-oxoglutarate (M00010)
- Glycolysis, core module involving three-carbon compounds (M00002)
- PRPP biosynthesis, ribose-5P => PRPP (M00005)
- Pentose phosphate pathway, non-oxidative phase, fructose-6P => ribose-5P (M00007)
- Phosphate acetyltransferase-acetate kinase pathway, acetyl-CoA => acetate (M00579)
- Pyruvate oxidation, pyruvate => acetyl-CoA (M00307)
